One subsystem of AGORA 1.03 Alistipes shahii WAL 8301, a genome-scale metabolic model of Alistipes shahii WAL 8301: 11 reactions and 10 genes.

- apoprotein + CoA -> acyl carrier protein + H+ + adenosine 3,5-bismonophosphate(4-) in the cytosol. acyl-carrier protein synthase (EC 2.7.8.7), encoded by g.3099.peg.2633.
- 2-Dehydropantoate <-> 3-methyl-2-oxobutanoate + formaldehyde in the cytosol. 2 dehydropantoate formaldehyde lyase 3 methyl 2 oxobutanoate forming, encoded by g.3099.peg.534.
- 3-methyl-2-oxobutanoate + H2O + 5,10-Methylenetetrahydrofolate -> 2-Dehydropantoate + 5,6,7,8-Tetrahydrofolate in the cytosol. 3-methyl-2-oxobutanoate hydroxymethyltransferase (EC 2.1.2.11), encoded by 717959.3.peg.2830.
- 2-Dehydropantoate + H+ + NADPH <-> NADP+ + (R)-Pantoate in the cytosol. 2 dehydropantoate 2 reductase, encoded by g.3099.peg.1131.
- beta-alanine + ATP + (R)-Pantoate -> AMP + H+ + (R)-Pantothenate + Diphosphate in the cytosol. pantothenate synthase (EC 6.3.2.1), encoded by 717959.3.peg.1457.
- ATP + (R)-Pantothenate -> D-4-Phosphopantothenate + ADP + H+ in the cytosol. Pantothenate Kinase (EC 2.7.1.33), encoded by 717959.3.peg.1512.
- D-4-Phosphopantothenate + ATP + L-cysteine -> N-((R)-4-Phosphopantothenoyl)-L-cysteine + AMP + H+ + Diphosphate in the cytosol. Phosphopantothenate-Cysteine Ligase (EC 6.3.2, 6.3.2.5), encoded by 717959.3.peg.785.
- N-((R)-4-Phosphopantothenoyl)-L-cysteine + H+ -> CO2 + Pantetheine 4-phosphate in the cytosol. Phosphopantothenoylcysteine Decarboxylase (EC 4.1.1.36), encoded by 717959.3.peg.785.
- ATP + H+ + Pantetheine 4-phosphate -> Dephospho-CoA + Diphosphate in the cytosol. Phosphopantetheine Adenylyltransferase (Ec 2.7.7.3), encoded by 717959.3.peg.1009.
- ATP + Dephospho-CoA -> ADP + CoA + H+ in the cytosol. Dephospho Coenzyme A Kinase (EC 2.7.1.24), encoded by 717959.3.peg.529.
- D-4-Phosphopantothenate + CTP + L-cysteine -> N-((R)-4-Phosphopantothenoyl)-L-cysteine + CMP + H+ + Diphosphate in the cytosol. (R)-4-Phosphopantothenate:L-Cysteine Ligase Ec:6.3.2.5, encoded by g.3099.peg.3124.

Subsystem: CoA synthesis